One subsystem of Path2Models BMID000000140642, a genome-scale metabolic model of Rothia dentocariosa (strain ATCC 17931 / CDC X599 / XDIA): 1 reaction and 1 gene.
The model assigns no subsystems; reactions are grouped by the KEGG pathway of their KEGG reaction, so a group may be only a fragment of its pathway. Arrows are two-way because the pipeline did not curate directions.

reaction | equation | compartment | EC | gene rule | PMID
Estradiol-17beta:NADP+ 17-oxidoreductase | H(+) + estrone + NADPH ⇌ 17beta-estradiol + NADP(+) | intracellular | 1.1.1.51, 1.1.1.62 | MetaCyc_GHPW_864_MONOMER | -

Subsystem: Steroid hormone biosynthesis